One subsystem of nodulatedPlant (diCenzo-Lab/011_2023_Soybean_FBA), a genome-scale metabolic model of an organism or community that the file does not name: 14 reactions and 24 genes.
The model file names no subsystems; reactions are grouped by the subsystem or pathway that their identifiers have in BiGG, VMH, KEGG or MetaCyc, so a group may be only a fragment of its pathway.

1. Bacteroid_ACONTb
   Bacteroid_icit ⇌ Bacteroid_acon_C + Bacteroid_h2o  (cytosol)
   Genes: Bacteroid_bll0466

2. Bacteroid_ACONTa
   Bacteroid_cit ⇌ Bacteroid_acon_C + Bacteroid_h2o  (cytosol)
   Genes: Bacteroid_bll0466

3. Bacteroid_CS
   Bacteroid_accoa + Bacteroid_h2o + Bacteroid_oaa → Bacteroid_cit + Bacteroid_coa + Bacteroid_h  (cytosol)
   Genes: Bacteroid_bll0182 or Bacteroid_bll6374 or Bacteroid_blr0183 or Bacteroid_blr4839

4. Bacteroid_MALS
   Bacteroid_accoa + Bacteroid_glx + Bacteroid_h2o ⇌ Bacteroid_coa + Bacteroid_h + Bacteroid_mal__L  (cytosol)
   Genes: Bacteroid_bll1474

5. Bacteroid_GLXCBL
   2 Bacteroid_glx + Bacteroid_h → Bacteroid_2h3oppan + Bacteroid_co2  (cytosol)
   Genes: Bacteroid_blr3166

6. Bacteroid_HPYRI
   Bacteroid_hpyr ⇌ Bacteroid_2h3oppan  (cytosol)
   Genes: Bacteroid_blr2929 or Bacteroid_blr3167

7. Bacteroid_TRSAR
   Bacteroid_glyc__R + Bacteroid_nad ⇌ Bacteroid_2h3oppan + Bacteroid_h + Bacteroid_nadh  (cytosol)
   Genes: Bacteroid_blr3168

8. Bacteroid_GLYCLTDy
   Bacteroid_glx + Bacteroid_h + Bacteroid_nadph ⇌ Bacteroid_glyclt + Bacteroid_nadp  (cytosol)
   Genes: Bacteroid_bll6710

9. Bacteroid_GLYCTO1
   Bacteroid_glyclt + Bacteroid_o2 → Bacteroid_glx + Bacteroid_h2o2  (cytosol)
   Genes: Bacteroid_bll7540 and Bacteroid_bll7541 and (Bacteroid_bll7543 or Bacteroid_blr4823)

10. Bacteroid_PGLYCP
   Bacteroid_2pglyc + Bacteroid_h2o → Bacteroid_glyclt + Bacteroid_pi  (cytosol)
   Genes: Bacteroid_blr5147 or Bacteroid_blr4704 or Bacteroid_bll3754 or Bacteroid_bll0498

11. Bacteroid_GLYCK
   Bacteroid_atp + Bacteroid_glyc__R → Bacteroid_3pg + Bacteroid_adp + Bacteroid_h  (cytosol)

12. Bacteroid_ICL
   Bacteroid_icit → Bacteroid_glx + Bacteroid_succ  (cytosol)
   Genes: Bacteroid_blr2455

13. Bacteroid_MHPOR
   Bacteroid_MNXM157 + Bacteroid_MNXM22 → 2 Bacteroid_MNXM2 + Bacteroid_MNXM56  (extracellular space)
   Genes: Bacteroid_bll0292 or Bacteroid_blr6251

14. Bacteroid_RBCh
   Bacteroid_o2 + Bacteroid_rb15bp → Bacteroid_2pglyc + Bacteroid_3pg + 4 Bacteroid_h  (cytosol)
   Genes: Bacteroid_blr2585 and Bacteroid_blr2586

Genes: Bacteroid_bll0466, Bacteroid_bll0182, Bacteroid_bll6374, Bacteroid_blr0183, Bacteroid_blr4839, Bacteroid_blr3166, Bacteroid_bll6710, Bacteroid_bll7540, Bacteroid_bll7541, Bacteroid_bll7543, Bacteroid_blr4823, Bacteroid_blr2929, Bacteroid_blr3167, Bacteroid_blr2455, Bacteroid_bll1474, Bacteroid_bll0292, Bacteroid_blr6251, Bacteroid_blr5147, Bacteroid_blr4704, Bacteroid_bll3754, Bacteroid_bll0498, Bacteroid_blr2585, Bacteroid_blr2586, Bacteroid_blr3168

Subsystem: bja00630